Cardiolipin Biosynthesis CL(a-13:0/i-22:0/i-13:0/i-18:0)[rac] (SMP0530675, PW559415)

Organism: Mus musculus
Category: Metabolite Pathway / Metabolic
Propagated by homology from PW512246

Summary:
Cardiolipin (CL) is an important component of the inner mitochondrial membrane where it constitutes about 20% of the total lipid composition. It is essential for the optimal function of numerous enzymes that are involved in mitochondrial energy metabolism (Wikipedia). Cardiolipin biosynthesis occurs mainly in the mitochondria, but there also exists an alternative synthesis route for CDP-diacylglycerol that takes place in the endoplasmic reticulum. This second route may supplement this pathway. All membrane-localized enzymes are coloured dark green in the image. First, dihydroxyacetone phosphate (or glycerone phosphate) from glycolysis is used by the cytosolic enzyme glycerol-3-phosphate dehydrogenase [NAD(+)] to synthesize sn-glycerol 3-phosphate. Second, the mitochondrial outer membrane enzyme glycerol-3-phosphate acyltransferase esterifies an acyl-group to the sn-1 position of sn-glycerol 3-phosphate to form 1-acyl-sn-glycerol 3-phosphate (lysophosphatidic acid or LPA). Third, the enzyme 1-acyl-sn-glycerol-3-phosphate acyltransferase converts LPA into phosphatidic acid (PA or 1,2-diacyl-sn-glycerol 3-phosphate) by esterifying an acyl-group to the sn-2 position of the glycerol backbone. PA is then transferred to the inner mitochondrial membrane to continue cardiolipin synthesis. Fourth, magnesium-dependent phosphatidate cytidylyltransferase catalyzes the conversion of PA into CDP-diacylglycerol. Fifth, CDP-diacylglycerol--glycerol-3-phosphate 3-phosphatidyltransferase synthesizes phosphatidylglycerophosphate (PGP). Sixth, phosphatidylglycerophosphatase and protein-tyrosine phosphatase dephosphorylates PGP to form phosphatidylglycerol (PG). Last, cardiolipin synthase catalyzes the synthesis of cardiolipin by transferring a phosphatidyl group from a second CDP-diacylglycerol to PG. It requires a divalent metal cation cofactor.

Proteins:
Glycerol-3-phosphate dehydrogenase [NAD(+)], cytoplasmic (Gpd1, P13707); Glycerol-3-phosphate dehydrogenase [NAD(+)], cytoplasmic (Gpd1, Q5DTS5); 1-Acyl-sn-glycerol-3-phosphate acyltransferase epsilon (Agpat5, Q9D1E8); 1-acyl-sn-glycerol-3-phosphate acyltransferase epsilon (Agpat5, Q8CGN6); Phosphatidate cytidylyltransferase 2 (Cds2, Q99L43); Phosphatidate cytidylyltransferase 2 (Cds2, Q6NSU1); CDP-diacylglycerol--glycerol-3-phosphate 3-phosphatidyltransferase, mitochondrial (Pgs1, Q8BHF7); CDP-diacylglycerol--glycerol-3-phosphate 3-phosphatidyltransferase, mitochondrial (Pgs1, Q8R4R7); Phosphatidylglycerophosphatase and protein-tyrosine phosphatase 1 (Ptpmt1, Q66GT5); Phosphatidylglycerophosphatase and protein-tyrosine phosphatase 1 (Ptpmt1, Q9D622); Glycerol-3-phosphate acyltransferase; Cardiolipin synthase

Genes in the diagram:
Gpam, Crls1

Metabolites:
Anteisotridecanoyl-CoA; CDP-DG(a-13:0/i-22:0); CDP-DG(i-13:0/i-18:0); Coenzyme A; Cytidine monophosphate; Cytidine triphosphate; Dihydroxyacetone phosphate; Glycerol 3-phosphate; Hydrogen Ion; Isodocosanoyl-CoA; LysoPA(a-13:0/0:0); NAD; NADH; PA(a-13:0/i-22:0); PG(16:0/16:0); PGP(a-13:0/i-22:0); Phosphate; Pyrophosphate; Water

Reactions among these elements:
1. Dihydroxyacetone phosphate + NADH => Glycerol 3-phosphate + NAD; catalysed by Glycerol-3-phosphate dehydrogenase [NAD(+)], cytoplasmic (Gpd1)
2. Anteisotridecanoyl-CoA + Glycerol 3-phosphate => Coenzyme A + LysoPA(a-13:0/0:0); catalysed by Glycerol-3-phosphate acyltransferase
3. LysoPA(a-13:0/0:0) + Isodocosanoyl-CoA => PA(a-13:0/i-22:0) + Coenzyme A; catalysed by 1-Acyl-sn-glycerol-3-phosphate acyltransferase epsilon
4. Cytidine triphosphate + PA(a-13:0/i-22:0) => Pyrophosphate + CDP-DG(a-13:0/i-22:0); catalysed by Phosphatidate cytidylyltransferase 2
5. CDP-DG(a-13:0/i-22:0) + Glycerol 3-phosphate => PGP(a-13:0/i-22:0) + Cytidine monophosphate; catalysed by CDP-diacylglycerol--glycerol-3-phosphate 3-phosphatidyltransferase, mitochondrial

References:
PMID 3027100, PMID 3755721, PMID 3015943, PMID 1721057, PMID 16682971, PMID 16141072